Cardiolipin Biosynthesis CL(22:5(4Z,7Z,10Z,13Z,16Z)/14:0/18:2(9Z,12Z)/22:5(7Z,10Z,13Z,16Z,19Z)) (SMP0673300)

Organism: Rattus norvegicus
Category: Metabolite Pathway / Metabolic

Description
Cardiolipin (CL) is an important component of the inner mitochondrial membrane where it constitutes about 20% of the total lipid composition. It is essential for the optimal function of numerous enzymes that are involved in mitochondrial energy metabolism (Wikipedia). Cardiolipin biosynthesis occurs mainly in the mitochondria, but there also exists an alternative synthesis route for CDP-diacylglycerol that takes place in the endoplasmic reticulum. This second route may supplement this pathway. All membrane-localized enzymes are coloured dark green in the image. First, dihydroxyacetone phosphate (or glycerone phosphate) from glycolysis is used by the cytosolic enzyme glycerol-3-phosphate dehydrogenase [NAD(+)] to synthesize sn-glycerol 3-phosphate. Second, the mitochondrial outer membrane enzyme glycerol-3-phosphate acyltransferase esterifies an acyl-group to the sn-1 position of sn-glycerol 3-phosphate to form 1-acyl-sn-glycerol 3-phosphate (lysophosphatidic acid or LPA). Third, the enzyme 1-acyl-sn-glycerol-3-phosphate acyltransferase converts LPA into phosphatidic acid (PA or 1,2-diacyl-sn-glycerol 3-phosphate) by esterifying an acyl-group to the sn-2 position of the glycerol backbone. PA is then transferred to the inner mitochondrial membrane to continue cardiolipin synthesis. Fourth, magnesium-dependent phosphatidate cytidylyltransferase catalyzes the conversion of PA into CDP-diacylglycerol. Fifth, CDP-diacylglycerol--glycerol-3-phosphate 3-phosphatidyltransferase synthesizes phosphatidylglycerophosphate (PGP). Sixth, phosphatidylglycerophosphatase and protein-tyrosine phosphatase dephosphorylates PGP to form phosphatidylglycerol (PG). Last, cardiolipin synthase catalyzes the synthesis of cardiolipin by transferring a phosphatidyl group from a second CDP-diacylglycerol to PG. It requires a divalent metal cation cofactor.

References
PMID 15057822, PMID 22673903, PMID 15489334, PMID 15632090